iEco1345_Sakai (brunopalau/BIO334): Cell Envelope Biosynthesis
Organism: an organism or community that the file does not name
134 reactions and 56 genes.

reaction | equation | compartment | EC | gene rule | PMID
3-oxoacyl-[acyl-carrier-protein] reductase (n-C4:0) | H+ + Nicotinamide adenine dinucleotide phosphate - reduced + Acetoacetyl-ACP <-> Nicotinamide adenine dinucleotide phosphate + (3R)-3-Hydroxyacyl-[acyl-carrier protein] | cytosol | 1.1.1.100 | ECs4751 | -
3-hydroxyacyl-[acyl-carrier-protein] dehydratase (n-C4:0) | (3R)-3-Hydroxyacyl-[acyl-carrier protein] -> H2O + But-2-enoyl-[acyl-carrier protein] | cytosol | 4.2.1.58 | ECs1038 or ECs0182 | -
enoyl-[acyl-carrier-protein] reductase (NADH) (n-C4:0) | Nicotinamide adenine dinucleotide - reduced + H+ + But-2-enoyl-[acyl-carrier protein] -> Butyryl-ACP (n-C4:0ACP) + Nicotinamide adenine dinucleotide | cytosol | 1.3.1.9 | ECs4755 | -
3-oxoacyl-[acyl-carrier-protein] synthase (n-C6:0) | Malonyl-(acyl-carrier protein) + H+ + Butyryl-ACP (n-C4:0ACP) -> CO2 + 3-Oxohexanoyl-[acyl-carrier protein] + acyl carrier protein | cytosol | 2.3.1.41 | ECs3207 or ECs1473 | -
3-oxoacyl-[acyl-carrier-protein] reductase (n-C6:0) | 3-Oxohexanoyl-[acyl-carrier protein] + Nicotinamide adenine dinucleotide phosphate - reduced + H+ <-> (R)-3-Hydroxyhexanoyl-[acyl-carrier protein] + Nicotinamide adenine dinucleotide phosphate | cytosol | 1.1.1.100 | ECs4751 | -
3-hydroxyacyl-[acyl-carrier-protein] dehydratase (n-C6:0) | (R)-3-Hydroxyhexanoyl-[acyl-carrier protein] -> H2O + trans-Hex-2-enoyl-[acyl-carrier protein] | cytosol | 4.2.1.58 | ECs1038 or ECs0182 | -
enoyl-[acyl-carrier-protein] reductase (NADH) (n-C6:0) | trans-Hex-2-enoyl-[acyl-carrier protein] + H+ + Nicotinamide adenine dinucleotide - reduced -> Hexanoyl-ACP (n-C6:0ACP) + Nicotinamide adenine dinucleotide | cytosol | 1.3.1.9 | ECs4755 | -
3-oxoacyl-[acyl-carrier-protein] synthase (n-C8:0) | Malonyl-(acyl-carrier protein) + H+ + Hexanoyl-ACP (n-C6:0ACP) -> 3-Oxooctanoyl-[acyl-carrier protein] + acyl carrier protein + CO2 | cytosol | 2.3.1.41 | ECs3207 or ECs1473 | -
3-oxoacyl-[acyl-carrier-protein] reductase (n-C8:0) | 3-Oxooctanoyl-[acyl-carrier protein] + H+ + Nicotinamide adenine dinucleotide phosphate - reduced <-> (R)-3-Hydroxyoctanoyl-[acyl-carrier protein] + Nicotinamide adenine dinucleotide phosphate | cytosol | 1.1.1.100 | ECs4751 | -
3-hydroxyacyl-[acyl-carrier-protein] dehydratase (n-C8:0) | (R)-3-Hydroxyoctanoyl-[acyl-carrier protein] -> trans-Oct-2-enoyl-[acyl-carrier protein] + H2O | cytosol | 4.2.1.58 | ECs1038 or ECs0182 | -
enoyl-[acyl-carrier-protein] reductase (NADH) (n-C8:0) | H+ + trans-Oct-2-enoyl-[acyl-carrier protein] + Nicotinamide adenine dinucleotide - reduced -> Octanoyl-ACP (n-C8:0ACP) + Nicotinamide adenine dinucleotide | cytosol | 1.3.1.9 | ECs4755 | -
3-oxoacyl-[acyl-carrier-protein] synthase (n-C10:0) | Malonyl-(acyl-carrier protein) + H+ + Octanoyl-ACP (n-C8:0ACP) -> CO2 + 3-Oxodecanoyl-[acyl-carrier protein] + acyl carrier protein | cytosol | 2.3.1.41 | ECs3207 or ECs1473 | -
3-oxoacyl-[acyl-carrier-protein] reductase (n-C10:0) | 3-Oxodecanoyl-[acyl-carrier protein] + Nicotinamide adenine dinucleotide phosphate - reduced + H+ <-> (R)-3-Hydroxydecanoyl-[acyl-carrier protein] + Nicotinamide adenine dinucleotide phosphate | cytosol | 1.1.1.100 | ECs4725 | -
3-hydroxyacyl-[acyl-carrier-protein] dehydratase (n-C10:0) | (R)-3-Hydroxydecanoyl-[acyl-carrier protein] -> trans-Dec-2-enoyl-[acyl-carrier protein] + H2O | cytosol | 4.2.1.60 | ECs1038 or ECs0182 | -
enoyl-[acyl-carrier-protein] reductase (NADH) (n-C10:0) | H+ + Nicotinamide adenine dinucleotide - reduced + trans-Dec-2-enoyl-[acyl-carrier protein] -> Decanoyl-ACP (n-C10:0ACP) + Nicotinamide adenine dinucleotide | cytosol | 1.3.1.9 | ECs4755 | -
3-oxoacyl-[acyl-carrier-protein] synthase (n-C12:0) | Malonyl-(acyl-carrier protein) + H+ + Decanoyl-ACP (n-C10:0ACP) -> CO2 + 3-Oxododecanoyl-[acyl-carrier protein] + acyl carrier protein | cytosol | 2.3.1.41 | ECs3207 or ECs1473 | -
3-oxoacyl-[acyl-carrier-protein] reductase (n-C12:0) | 3-Oxododecanoyl-[acyl-carrier protein] + Nicotinamide adenine dinucleotide phosphate - reduced + H+ <-> (R)-3-Hydroxydodecanoyl-[acyl-carrier protein] + Nicotinamide adenine dinucleotide phosphate | cytosol | 1.1.1.100 | ECs4726 | -
3-hydroxyacyl-[acyl-carrier-protein] dehydratase (n-C12:0) | (R)-3-Hydroxydodecanoyl-[acyl-carrier protein] -> H2O + trans-Dodec-2-enoyl-[acyl-carrier protein] | cytosol | 4.2.1.61 | ECs1038 or ECs0182 | -
enoyl-[acyl-carrier-protein] reductase (NADH) (n-C12:0) | H+ + Nicotinamide adenine dinucleotide - reduced + trans-Dodec-2-enoyl-[acyl-carrier protein] -> Dodecanoyl-ACP (n-C12:0ACP) + Nicotinamide adenine dinucleotide | cytosol | 1.3.1.9 | ECs4755 | -
3-oxoacyl-[acyl-carrier-protein] synthase (n-C14:0) | Dodecanoyl-ACP (n-C12:0ACP) + Malonyl-(acyl-carrier protein) + H+ -> CO2 + 3-Oxotetradecanoyl-[acyl-carrier protein] + acyl carrier protein | cytosol | 2.3.1.41 | ECs3207 or ECs1473 | -
3-oxoacyl-[acyl-carrier-protein] reductase (n-C14:0) | Nicotinamide adenine dinucleotide phosphate - reduced + H+ + 3-Oxotetradecanoyl-[acyl-carrier protein] <-> (R)-3-Hydroxytetradecanoyl-[acyl-carrier protein] + Nicotinamide adenine dinucleotide phosphate | cytosol | 1.1.1.100 | ECs4734 | -
3-hydroxyacyl-[acyl-carrier-protein] dehydratase (n-C14:0) | (R)-3-Hydroxytetradecanoyl-[acyl-carrier protein] -> trans-Tetradec-2-enoyl-[acyl-carrier protein] + H2O | cytosol | 4.2.1.61 | ECs1038 or ECs0182 | -
enoyl-[acyl-carrier-protein] reductase (NADH) (n-C14:0) | Nicotinamide adenine dinucleotide - reduced + H+ + trans-Tetradec-2-enoyl-[acyl-carrier protein] -> Myristoyl-ACP (n-C14:0ACP) + Nicotinamide adenine dinucleotide | cytosol | 1.3.1.9 | ECs4755 | -
3-oxoacyl-[acyl-carrier-protein] synthase (n-C16:0) | Malonyl-(acyl-carrier protein) + H+ + Myristoyl-ACP (n-C14:0ACP) -> 3-Oxohexadecanoyl-[acyl-carrier protein] + CO2 + acyl carrier protein | cytosol | 2.3.1.41 | ECs3207 or ECs1473 | -
3-oxoacyl-[acyl-carrier-protein] reductase (n-C16:0) | 3-Oxohexadecanoyl-[acyl-carrier protein] + Nicotinamide adenine dinucleotide phosphate - reduced + H+ <-> Nicotinamide adenine dinucleotide phosphate + R-3-hydroxypalmitoyl-[acyl-carrier protein] | cytosol | 1.1.1.100 | ECs4736 | -
3-hydroxyacyl-[acyl-carrier-protein] dehydratase (n-C16:0) | R-3-hydroxypalmitoyl-[acyl-carrier protein] -> trans-Hexadec-2-enoyl-[acyl-carrier protein] + H2O | cytosol | 4.2.1.61 | ECs1038 or ECs0182 | -
enoyl-[acyl-carrier-protein] reductase (NADH) (n-C16:0) | trans-Hexadec-2-enoyl-[acyl-carrier protein] + H+ + Nicotinamide adenine dinucleotide - reduced -> Palmitoyl-ACP (n-C16:0ACP) + Nicotinamide adenine dinucleotide | cytosol | 1.3.1.9 | ECs4755 | -
3-oxoacyl-[acyl-carrier-protein] synthase (n-C18:0) | Malonyl-(acyl-carrier protein) + H+ + Palmitoyl-ACP (n-C16:0ACP) -> CO2 + 3-Oxooctadecanoyl-[acyl-carrier protein] + acyl carrier protein | cytosol | 2.3.1.41 | ECs1473 or ECs3207 | -
3-oxoacyl-[acyl-carrier-protein] reductase (n-C18:0) | 3-Oxooctadecanoyl-[acyl-carrier protein] + Nicotinamide adenine dinucleotide phosphate - reduced + H+ <-> Nicotinamide adenine dinucleotide phosphate + (R)-3-Hydroxyoctadecanoyl-[acyl-carrier protein] | cytosol | 1.1.1.100 | ECs4746 | -
3-hydroxyacyl-[acyl-carrier-protein] dehydratase (n-C18:0) | (R)-3-Hydroxyoctadecanoyl-[acyl-carrier protein] -> H2O + trans-octadec-2-enoyl-[acyl-carrier protein] | cytosol | 4.2.1.61 | ECs1038 or ECs0182 | -
enoyl-[acyl-carrier-protein] reductase (NADH) (n-C18:0) | H+ + Nicotinamide adenine dinucleotide - reduced + trans-octadec-2-enoyl-[acyl-carrier protein] -> Nicotinamide adenine dinucleotide + Octadecanoyl-ACP (n-C18:0ACP) | cytosol | 1.3.1.9 | ECs4755 | -
enoyl-[acyl-carrier-protein] reductase (NADPH) (n-C18:0) | Nicotinamide adenine dinucleotide phosphate - reduced + H+ + trans-octadec-2-enoyl-[acyl-carrier protein] -> Nicotinamide adenine dinucleotide phosphate + Octadecanoyl-ACP (n-C18:0ACP) | cytosol | 1.3.1.10 | ECs4755 | -
acyl-[acyl-carrier-protein] synthetase (n-C14:0) | ATP + acyl carrier protein + tetradecanoate (n-C14:0) -> Myristoyl-ACP (n-C14:0ACP) + Diphosphate + AMP | cytosol | 6.2.1.20 | ECs1472 and ECs3693 | -
fatty-acyl-ACP hydrolase | H2O + Myristoyl-ACP (n-C14:0ACP) -> H+ + tetradecanoate (n-C14:0) + acyl carrier protein | cytosol | 3.1.2.14 | ECs3794 | -
acyl-[acyl-carrier-protein] synthetase  (n-C14:1) | ATP + acyl carrier protein + tetradecenoate (n-C14:1) -> cis-tetradec-7-enoyl-[acyl-carrier protein] (n-C14:1) + Diphosphate + AMP | cytosol | 6.2.1.20 | ECs1472 and ECs3693 | -
3-oxoacyl-[acyl-carrier-protein] synthase (n-C16:1) | Malonyl-(acyl-carrier protein) + H+ + cis-tetradec-7-enoyl-[acyl-carrier protein] (n-C14:1) -> CO2 + 3-oxo-cis-palm-9-eoyl-[acyl-carrier protein] + acyl carrier protein | cytosol | 2.3.1.41 | ECs3207 | -
3-oxoacyl-[acyl-carrier-protein] reductase (n-C16:1) | Nicotinamide adenine dinucleotide phosphate - reduced + 3-oxo-cis-palm-9-eoyl-[acyl-carrier protein] + H+ -> Nicotinamide adenine dinucleotide phosphate + (R)-3-hydroxy-cis-palm-9-eoyl-[acyl-carrier protein] | cytosol | 1.1.1.100 | ECs4739 | -
3-hydroxyacyl-[acyl-carrier-protein] dehydratase (n-C16:1) | (R)-3-hydroxy-cis-palm-9-eoyl-[acyl-carrier protein] -> trans-3-cis-9-palmitoleoyl-[acyl-carrier protein] + H2O | cytosol | 4.2.1.61 | ECs1038 or ECs0182 | -
enoyl-[acyl-carrier-protein] reductase (NADH) (n-C16:1) | trans-3-cis-9-palmitoleoyl-[acyl-carrier protein] + Nicotinamide adenine dinucleotide - reduced + H+ -> cis-hexadec-9-enoyl-[acyl-carrier protein] (n-C16:1) + Nicotinamide adenine dinucleotide | cytosol | 1.3.1.9 | ECs4755 | -
3-oxoacyl-[acyl-carrier-protein] synthase (n-C18:1) | Malonyl-(acyl-carrier protein) + H+ + cis-hexadec-9-enoyl-[acyl-carrier protein] (n-C16:1) -> CO2 + 3-oxo-cis-vacc-11-enoyl-[acyl-carrier protein] + acyl carrier protein | cytosol | 2.3.1.41 | ECs4751 | -
3-oxoacyl-[acyl-carrier-protein] reductase (n-C18:1) | Nicotinamide adenine dinucleotide phosphate - reduced + H+ + 3-oxo-cis-vacc-11-enoyl-[acyl-carrier protein] -> (R)-3-hydroxy-cis-vacc-11-enoyl-[acyl-carrier protein] + Nicotinamide adenine dinucleotide phosphate | cytosol | 1.1.1.100 | ECs4746 | -
3-hydroxyacyl-[acyl-carrier-protein] dehydratase (n-C18:1) | (R)-3-hydroxy-cis-vacc-11-enoyl-[acyl-carrier protein] -> H2O + trans-3-cis-11-vacceoyl-[acyl-carrier protein] | cytosol | 4.2.1.61 | ECs0182 or ECs1038 | -
enoyl-[acyl-carrier-protein] reductase (NADH) (n-C18:1) | trans-3-cis-11-vacceoyl-[acyl-carrier protein] + H+ + Nicotinamide adenine dinucleotide - reduced -> cis-octadec-11-enoyl-(acyl-carrier protein) (n-C18:1) + Nicotinamide adenine dinucleotide | cytosol | 1.3.1.9 | ECs4755 | -
enoyl-[acyl-carrier-protein] reductase (NADPH) (n-C18:1) | trans-3-cis-11-vacceoyl-[acyl-carrier protein] + Nicotinamide adenine dinucleotide phosphate - reduced + H+ -> Nicotinamide adenine dinucleotide phosphate + cis-octadec-11-enoyl-(acyl-carrier protein) (n-C18:1) | cytosol | 1.3.1.10 | ECs4755 | -
acyl-[acyl-carrier-protein] synthetase  (n-C16:0) | ATP + acyl carrier protein + Hexadecanoate (n-C16:0) -> Palmitoyl-ACP (n-C16:0ACP) + Diphosphate + AMP | cytosol | 6.2.1.20 | ECs1472 and ECs3693 | -
fatty-acyl-ACP hydrolase | H2O + Palmitoyl-ACP (n-C16:0ACP) -> H+ + Hexadecanoate (n-C16:0) + acyl carrier protein | cytosol | 3.1.2.14 | ECs3797 | -
acyl-[acyl-carrier-protein] synthetase  (n-C16:1) | ATP + acyl carrier protein + Hexadecenoate (n-C16:1) -> Diphosphate + cis-hexadec-9-enoyl-[acyl-carrier protein] (n-C16:1) + AMP | cytosol | 6.2.1.20 | ECs1472 and ECs3693 | -
fatty-acyl-ACP hydrolase | cis-hexadec-9-enoyl-[acyl-carrier protein] (n-C16:1) + H2O -> H+ + Hexadecenoate (n-C16:1) + acyl carrier protein | cytosol | 3.1.2.14 | ECs3812 | -
acyl-[acyl-carrier-protein] synthetase  (n-C18:1) | acyl carrier protein + octadecenoate (n-C18:1) + ATP -> cis-octadec-11-enoyl-(acyl-carrier protein) (n-C18:1) + Diphosphate + AMP | cytosol | 6.2.1.20 | ECs1472 and ECs3693 | -
acyl-[acyl-carrier-protein] synthetase  (n-C18:0) | ATP + octadecanoate (n-C18:0) + acyl carrier protein -> Octadecanoyl-ACP (n-C18:0ACP) + Diphosphate + AMP | cytosol | 6.2.1.20 | ECs1472 and ECs3693 | -
acyl-[acyl-carrier-protein] synthetase  (n-C12:0) | Dodecanoate (n-C12:0) + acyl carrier protein + ATP -> Dodecanoyl-ACP (n-C12:0ACP) + Diphosphate + AMP | cytosol | 6.2.1.20 | ECs1472 and ECs3693 | -
fatty-acyl-ACP hydrolase | Dodecanoyl-ACP (n-C12:0ACP) + H2O -> Dodecanoate (n-C12:0) + H+ + acyl carrier protein | cytosol | 3.1.2.14 | ECs3790 | -
acyl-[acyl-carrier-protein] synthetase  (n-C10:0) | ATP + Decanoate (n-C10:0) + acyl carrier protein -> Diphosphate + Decanoyl-ACP (n-C10:0ACP) + AMP | cytosol | 6.2.1.20 | ECs1472 and ECs3693 | -
fatty-acyl-ACP hydrolase | H2O + Decanoyl-ACP (n-C10:0ACP) -> acyl carrier protein + H+ + Decanoate (n-C10:0) | cytosol | 3.1.2.14 | ECs3789 | -
acyl-[acyl-carrier-protein] synthetase  (n-C8:0) | ATP + octanoate (n-C8:0) + acyl carrier protein -> Octanoyl-ACP (n-C8:0ACP) + Diphosphate + AMP | cytosol | 6.2.1.20 | ECs1472 and ECs3693 | -
fatty-acyl-ACP hydrolase | Octanoyl-ACP (n-C8:0ACP) + H2O -> acyl carrier protein + H+ + octanoate (n-C8:0) | cytosol | 3.1.2.14 | ECs3814 | -
enoyl-[acyl-carrier-protein] reductase (NADPH) (n-C16:1) | Nicotinamide adenine dinucleotide phosphate - reduced + H+ + trans-3-cis-9-palmitoleoyl-[acyl-carrier protein] -> cis-hexadec-9-enoyl-[acyl-carrier protein] (n-C16:1) + Nicotinamide adenine dinucleotide phosphate | cytosol | 1.3.1.10 | ECs4755 | -
fatty-acyl-ACP hydrolase | H2O + cis-tetradec-7-enoyl-[acyl-carrier protein] (n-C14:1) -> acyl carrier protein + H+ + tetradecenoate (n-C14:1) | cytosol | 3.1.2.14 | ECs3794 | -
enoyl-[acyl-carrier-protein] reductase (NADPH) (n-C16:0) | trans-Hexadec-2-enoyl-[acyl-carrier protein] + Nicotinamide adenine dinucleotide phosphate - reduced + H+ -> Nicotinamide adenine dinucleotide phosphate + Palmitoyl-ACP (n-C16:0ACP) | cytosol | 1.3.1.10 | ECs4755 | -
enoyl-[acyl-carrier-protein] reductase (NADPH) (n-C14:0) | Nicotinamide adenine dinucleotide phosphate - reduced + H+ + trans-Tetradec-2-enoyl-[acyl-carrier protein] -> Myristoyl-ACP (n-C14:0ACP) + Nicotinamide adenine dinucleotide phosphate | cytosol | 1.3.1.10 | ECs4755 | -
enoyl-[acyl-carrier-protein] reductase (NADPH) (n-C12:0) | Nicotinamide adenine dinucleotide phosphate - reduced + H+ + trans-Dodec-2-enoyl-[acyl-carrier protein] -> Dodecanoyl-ACP (n-C12:0ACP) + Nicotinamide adenine dinucleotide phosphate | cytosol | 1.3.1.10 | ECs4755 | -
enoyl-[acyl-carrier-protein] reductase (NADPH) (n-C10:0) | Nicotinamide adenine dinucleotide phosphate - reduced + H+ + trans-Dec-2-enoyl-[acyl-carrier protein] -> Nicotinamide adenine dinucleotide phosphate + Decanoyl-ACP (n-C10:0ACP) | cytosol | 1.3.1.10 | ECs4755 | -
trans-2-decenoyl-ACP isomerase | trans-Dec-2-enoyl-[acyl-carrier protein] <-> cis-dec-3-enoyl-[acyl-carrier protein] (n-C10:1) | cytosol | - | ECs4672 | -
3-oxoacyl-[acyl-carrier-protein] synthase (n-C12:1) | Malonyl-(acyl-carrier protein) + H+ + cis-dec-3-enoyl-[acyl-carrier protein] (n-C10:1) -> CO2 + 3-oxo-cis-dodec-5-enoyl-[acyl-carrier protein] + acyl carrier protein | cytosol | 2.3.1.41 | ECs3207 | -
3-oxoacyl-[acyl-carrier-protein] reductase (n-C12:1) | H+ + Nicotinamide adenine dinucleotide phosphate - reduced + 3-oxo-cis-dodec-5-enoyl-[acyl-carrier protein] -> Nicotinamide adenine dinucleotide phosphate + (R)-3-hydroxy-cis-dodec-5-enoyl-[acyl-carrier protein] | cytosol | 1.1.1.100 | ECs4728 | -
3-hydroxyacyl-[acyl-carrier-protein] dehydratase (n-C12:1) | (R)-3-hydroxy-cis-dodec-5-enoyl-[acyl-carrier protein] -> trans-3-cis-5-dodecenoyl-[acyl-carrier protein] + H2O | cytosol | 4.2.1.61 | ECs1038 or ECs0182 | -
enoyl-[acyl-carrier-protein] reductase (NADH) (n-C12:1) | H+ + trans-3-cis-5-dodecenoyl-[acyl-carrier protein] + Nicotinamide adenine dinucleotide - reduced -> cis-dodec-5-enoyl-[acyl-carrier protein] (n-C12:1) + Nicotinamide adenine dinucleotide | cytosol | 1.3.1.9 | ECs4755 | -
3-oxoacyl-[acyl-carrier-protein] synthase (n-C14:1) | Malonyl-(acyl-carrier protein) + H+ + cis-dodec-5-enoyl-[acyl-carrier protein] (n-C12:1) -> 3-oxo-cis-myristol-7-eoyl-[acyl-carrier protein] + CO2 + acyl carrier protein | cytosol | 2.3.1.41 | ECs3207 | -
3-oxoacyl-[acyl-carrier-protein] reductase (n-C14:1) | 3-oxo-cis-myristol-7-eoyl-[acyl-carrier protein] + Nicotinamide adenine dinucleotide phosphate - reduced + H+ -> Nicotinamide adenine dinucleotide phosphate + (R)-3-hydroxy-cis-myristol-7-eoyl-[acyl-carrier protein] | cytosol | 1.1.1.100 | ECs4735 | -
3-hydroxyacyl-[acyl-carrier-protein] dehydratase (n-C14:1) | (R)-3-hydroxy-cis-myristol-7-eoyl-[acyl-carrier protein] -> trans-3-cis-7-myristoleoyl-[acyl-carrier protein] + H2O | cytosol | 4.2.1.61 | ECs1038 or ECs0182 | -
enoyl-[acyl-carrier-protein] reductase (NADH) (n-C14:1) | H+ + trans-3-cis-7-myristoleoyl-[acyl-carrier protein] + Nicotinamide adenine dinucleotide - reduced -> cis-tetradec-7-enoyl-[acyl-carrier protein] (n-C14:1) + Nicotinamide adenine dinucleotide | cytosol | 1.3.1.9 | ECs4755 | -
enoyl-[acyl-carrier-protein] reductase (NADPH) (n-C14:1) | Nicotinamide adenine dinucleotide phosphate - reduced + trans-3-cis-7-myristoleoyl-[acyl-carrier protein] + H+ -> Nicotinamide adenine dinucleotide phosphate + cis-tetradec-7-enoyl-[acyl-carrier protein] (n-C14:1) | cytosol | 1.3.1.10 | ECs4755 | -
enoyl-[acyl-carrier-protein] reductase (NADPH) (n-C12:1) | Nicotinamide adenine dinucleotide phosphate - reduced + H+ + trans-3-cis-5-dodecenoyl-[acyl-carrier protein] -> cis-dodec-5-enoyl-[acyl-carrier protein] (n-C12:1) + Nicotinamide adenine dinucleotide phosphate | cytosol | 1.3.1.10 | ECs4755 | -
enoyl-[acyl-carrier-protein] reductase (NADPH) (n-C8:0) | Nicotinamide adenine dinucleotide phosphate - reduced + H+ + trans-Oct-2-enoyl-[acyl-carrier protein] -> Octanoyl-ACP (n-C8:0ACP) + Nicotinamide adenine dinucleotide phosphate | cytosol | 1.3.1.10 | ECs4755 | -
enoyl-[acyl-carrier-protein] reductase (NADPH) (n-C6:0) | trans-Hex-2-enoyl-[acyl-carrier protein] + Nicotinamide adenine dinucleotide phosphate - reduced + H+ -> Nicotinamide adenine dinucleotide phosphate + Hexanoyl-ACP (n-C6:0ACP) | cytosol | 1.3.1.10 | ECs4755 | -
enoyl-[acyl-carrier-protein] reductase (NADPH) (n-C4:0) | H+ + Nicotinamide adenine dinucleotide phosphate - reduced + But-2-enoyl-[acyl-carrier protein] -> Nicotinamide adenine dinucleotide phosphate + Butyryl-ACP (n-C4:0ACP) | cytosol | 1.3.1.10 | ECs4755 | -
D-alanine-D-alanine ligase (reversible) | ATP + 2 D-Alanine <-> H+ + D-Alanyl-D-alanine + ADP + Phosphate | cytosol | 6.3.2.4 | ECs0431 or ECs0096 | -
UDP-N-acetylmuramoyl-L-alanyl-D-glutamyl-meso-2,6-diaminopimeloyl-D-alanyl-D-alanine synthetase | UDP-N-acetylmuramoyl-L-alanyl-D-gamma-glutamyl-meso-2,6-diaminopimelate + D-Alanyl-D-alanine + ATP -> H+ + UDP-N-acetylmuramoyl-L-alanyl-D-glutamyl-meso-2,6-diaminopimeloyl-D-alanyl-D-alanine + Phosphate + ADP | cytosol | 6.3.2.15 | ECs3452 | -
phospho-N-acetylmuramoyl-pentapeptide-transferase (meso-2,6-diaminopimelate) | Undecaprenyl phosphate + UDP-N-acetylmuramoyl-L-alanyl-D-glutamyl-meso-2,6-diaminopimeloyl-D-alanyl-D-alanine -> UMP + Undecaprenyl-diphospho-N-acetylmuramoyl-L-alanyl-D-glutamyl-meso-2,6-diaminopimeloyl-D-alanyl-D-alanine | cytosol | 2.7.8.13 | ECs3452 | -
UDP-N-acetylglucosamine-N-acetylmuramyl-(pentapeptide)pyrophosphoryl-undecaprenol N-acetylglucosamine transferase | Undecaprenyl-diphospho-N-acetylmuramoyl-L-alanyl-D-glutamyl-meso-2,6-diaminopimeloyl-D-alanyl-D-alanine + UDP-N-acetyl-D-glucosamine -> UDP + H+ + Undecaprenyl-diphospho-N-acetylmuramoyl-(N-acetylglucosamine)-L-ala-D-glu-meso-2,6-diaminopimeloyl-D-ala-D-ala | cytosol | - | ECs3452 | -
Ethanolamine ammonia-lyase | Ethanolamine -> Acetaldehyde + Ammonium | cytosol | 4.3.1.7 | ECs3311 and ECs3312 | -
fatty-acid-CoA ligase (decanoate transport via vectoral Co-A coupling) | Decanoate (n-C10:0) [periplasm] + H+ [periplasm] + Coenzyme A [cytosol] + ATP [cytosol] -> H+ [cytosol] + Decanoyl-CoA (n-C10:0CoA) [cytosol] + Diphosphate [cytosol] + AMP [cytosol] | several | 6.2.1.3 | ECs2514 or ECs2408 | -
fatty-acid-CoA thioesterase (decanoate) | Decanoyl-CoA (n-C10:0CoA) + H2O -> H+ + Coenzyme A + Decanoate (n-C10:0) | cytosol | - | ECs3902 | -
fatty-acid-CoA ligase (dodecanoate transport via vectoral Co-A coupling) | H+ [periplasm] + Dodecanoate (n-C12:0) [periplasm] + Coenzyme A [cytosol] + ATP [cytosol] -> H+ [cytosol] + AMP [cytosol] + Diphosphate [cytosol] + Dodecanoyl-CoA (n-C12:0CoA) [cytosol] | several | 6.2.1.3 | ECs2408 or ECs2514 | -
fatty-acid-CoA thioesterase (dodecanoate) | Dodecanoyl-CoA (n-C12:0CoA) + H2O -> H+ + Coenzyme A + Dodecanoate (n-C12:0) | cytosol | - | ECs3902 | -
fatty-acid-CoA ligase (tetradecanoate transport via vectoral Co-A coupling) | tetradecanoate (n-C14:0) [periplasm] + H+ [periplasm] + Coenzyme A [cytosol] + ATP [cytosol] -> H+ [cytosol] + Tetradecanoyl-CoA (n-C14:0CoA) [cytosol] + Diphosphate [cytosol] + AMP [cytosol] | several | 6.2.1.3 | ECs2514 or ECs2408 | -
fatty-acid-CoA thioesterase (tetradecanoate) | Tetradecanoyl-CoA (n-C14:0CoA) + H2O -> H+ + Coenzyme A + tetradecanoate (n-C14:0) | cytosol | - | ECs3902 | -
fatty-acid-CoA ligase (tetradecenoate transport via vectoral Co-A coupling) | tetradecenoate (n-C14:1) [periplasm] + H+ [periplasm] + Coenzyme A [cytosol] + ATP [cytosol] -> H+ [cytosol] + Tetradecenoyl-CoA (n-C14:1CoA) [cytosol] + Diphosphate [cytosol] + AMP [cytosol] | several | 6.2.1.3 | ECs2408 or ECs2514 | -
fatty-acid-CoA thioesterase (tetradecenoate) | H2O + Tetradecenoyl-CoA (n-C14:1CoA) -> H+ + Coenzyme A + tetradecenoate (n-C14:1) | cytosol | - | ECs3910 | -
fatty-acid-CoA ligase (hexadecanoate transport via vectoral Co-A coupling) | Hexadecanoate (n-C16:0) [periplasm] + H+ [periplasm] + Coenzyme A [cytosol] + ATP [cytosol] -> H+ [cytosol] + Palmitoyl-CoA (n-C16:0CoA) [cytosol] + Diphosphate [cytosol] + AMP [cytosol] | several | 6.2.1.3 | ECs2408 or ECs2514 | -
fatty-acid-CoA thioesterase (hexadecanoate) | Palmitoyl-CoA (n-C16:0CoA) + H2O -> H+ + Hexadecanoate (n-C16:0) + Coenzyme A | cytosol | - | ECs3910 | -
fatty-acid-CoA ligase (hexadecenoate transport via vectoral Co-A coupling) | H+ [periplasm] + Hexadecenoate (n-C16:1) [periplasm] + Coenzyme A [cytosol] + ATP [cytosol] -> H+ [cytosol] + Hexadecenoyl-CoA (n-C16:1CoA) [cytosol] + Diphosphate [cytosol] + AMP [cytosol] | several | 6.2.1.3 | ECs2514 or ECs2408 | -
fatty-acid-CoA thioesterase (hexadecenoate) | Hexadecenoyl-CoA (n-C16:1CoA) + H2O -> H+ + Hexadecenoate (n-C16:1) + Coenzyme A | cytosol | - | ECs3910 | -
fatty-acid-CoA ligase (octadecanoate transport via vectoral Co-A coupling) | octadecanoate (n-C18:0) [periplasm] + H+ [periplasm] + Coenzyme A [cytosol] + ATP [cytosol] -> H+ [cytosol] + Stearoyl-CoA (n-C18:0CoA) [cytosol] + Diphosphate [cytosol] + AMP [cytosol] | several | 6.2.1.3 | ECs2514 or ECs2408 | -
fatty-acid-CoA thioesterase (octadecanoate) | Stearoyl-CoA (n-C18:0CoA) + H2O -> octadecanoate (n-C18:0) + H+ + Coenzyme A | cytosol | - | ECs3911 | -
fatty-acid-CoA ligase (octadecenoate transport via vectoral Co-A coupling) | H+ [periplasm] + octadecenoate (n-C18:1) [periplasm] + Coenzyme A [cytosol] + ATP [cytosol] -> H+ [cytosol] + AMP [cytosol] + Diphosphate [cytosol] + Octadecenoyl-CoA (n-C18:1CoA) [cytosol] | several | 6.2.1.3 | ECs2514 or ECs2408 | -
fatty-acid-CoA thioesterase (octadecenoate) | H2O + Octadecenoyl-CoA (n-C18:1CoA) -> octadecenoate (n-C18:1) + H+ + Coenzyme A | cytosol | - | ECs3911 | -
fatty-acid-CoA ligase (hexanoate transport via vectoral Co-A coupling) | Hexanoate (n-C6:0) [periplasm] + H+ [periplasm] + Coenzyme A [cytosol] + ATP [cytosol] -> H+ [cytosol] + Hexanoyl-CoA (n-C6:0CoA) [cytosol] + Diphosphate [cytosol] + AMP [cytosol] | several | 6.2.1.3 | ECs2514 or ECs2408 | -
fatty-acid-CoA thioesterase (hexanoate) | Hexanoyl-CoA (n-C6:0CoA) + H2O -> H+ + Coenzyme A + Hexanoate (n-C6:0) | cytosol | - | ECs3928 | -
fatty-acid-CoA ligase (octanoate transport via vectoral Co-A coupling) | octanoate (n-C8:0) [periplasm] + H+ [periplasm] + ATP [cytosol] + Coenzyme A [cytosol] -> H+ [cytosol] + Diphosphate [cytosol] + AMP [cytosol] + Octanoyl-CoA (n-C8:0CoA) [cytosol] | several | 6.2.1.3 | ECs2514 or ECs2408 | -
fatty-acid-CoA thioesterase (octanoate) | Octanoyl-CoA (n-C8:0CoA) + H2O -> H+ + Coenzyme A + octanoate (n-C8:0) | cytosol | - | ECs3928 | -
glucosamine-1-phosphate N-acetyltransferase | Acetyl-CoA + D-Glucosamine 1-phosphate -> N-Acetyl-D-glucosamine 1-phosphate + H+ + Coenzyme A | cytosol | 2.3.1.157 | ECs4672 | -
UDP-N-acetylglucosamine diphosphorylase | N-Acetyl-D-glucosamine 1-phosphate + H+ + UTP -> UDP-N-acetyl-D-glucosamine + Diphosphate | cytosol | 2.7.7.23 | ECs4672 | -
UDP-N-acetylglucosamine:undecaprenylphosphate N-acetylglucosamine -1-phosphate transferase | UDP-N-acetyl-D-glucosamine + Undecaprenyl phosphate -> UMP + Undecaprenyl diphospho N-acetyl-glucosamine | cytosol | - | ECs4717 | -
UDP-N-acetyl-D-mannosaminuronic acid transferase | Undecaprenyl diphospho N-acetyl-glucosamine + UDP-N-acetyl-D-mannosaminouronate -> UDP + H+ + Undecaprenyl-diphospho-N-acetylglucosamine-N-acetylmannosaminuronate | cytosol | - | ECs4728 | -
dTDP-N-4-acetamido-4,6-dideoxy-D-galactose transferase | dTDP-4-acetamido-4,6-dideoxy-D-galactose + Undecaprenyl-diphospho-N-acetylglucosamine-N-acetylmannosaminuronate -> H+ + dTDP + Undecaprenyl-diphospho N-acetylglucosamine-N-acetylmannosaminuronate-N-acetamido-4,6-dideoxy-D-galactose | cytosol | - | ECs4726 | -
UDP-N-acetylglucosamine 2-epimerase | UDP-N-acetyl-D-glucosamine <-> UDP-N-acetyl-D-mannosamine | cytosol | 5.1.3.14 | ECs4719 | -
UDP-N-acetyl-D-mannosamine oxidoreductase | UDP-N-acetyl-D-mannosamine + H2O + 2 Nicotinamide adenine dinucleotide -> 3 H+ + 2 Nicotinamide adenine dinucleotide - reduced + UDP-N-acetyl-D-mannosaminouronate | cytosol | - | ECs4720 | -
UDP-N-acetylglucosamine 1-carboxyvinyltransferase | UDP-N-acetyl-D-glucosamine + Phosphoenolpyruvate -> UDP-N-acetyl-3-O-(1-carboxyvinyl)-D-glucosamine + Phosphate | cytosol | 2.5.1.7 | ECs4068 | -
UDP-N-acetylenolpyruvoylglucosamine reductase | UDP-N-acetyl-3-O-(1-carboxyvinyl)-D-glucosamine + Nicotinamide adenine dinucleotide phosphate - reduced + H+ -> Nicotinamide adenine dinucleotide phosphate + UDP-N-acetylmuramate | cytosol | 1.1.1.158 | ECs4899 | -
UDP-N-acetylmuramoyl-L-alanine synthetase | UDP-N-acetylmuramate + L-Alanine + ATP -> H+ + UDP-N-acetylmuramoyl-L-alanine + Phosphate + ADP | cytosol | 6.3.2.8 | ECs3452 | -
UDP-N-acetylmuramoyl-L-alanyl-D-glutamate synthetase | D-Glutamate + UDP-N-acetylmuramoyl-L-alanine + ATP -> Phosphate + UDP-N-acetylmuramoyl-L-alanyl-D-glutamate + H+ + ADP | cytosol | 6.3.2.9 | ECs3452 | -
UDP-N-acetylmuramoyl-L-alanyl-D-glutamyl-meso-2,6-diaminopimelate synthetase | UDP-N-acetylmuramoyl-L-alanyl-D-glutamate + meso-2,6-Diaminoheptanedioate + ATP -> UDP-N-acetylmuramoyl-L-alanyl-D-gamma-glutamyl-meso-2,6-diaminopimelate + H+ + Phosphate + ADP | cytosol | 6.3.2.13 | ECs3440 | -
UDP-N-acetylglucosamine 4-epimerase | 4-Hydroxybenzoate + Nicotinamide adenine dinucleotide - reduced + O2 + UDP-N-acetyl-D-glucosamine <-> CO2 + UDP-galactose + Nicotinamide adenine dinucleotide + Hydroquinone + H2O | cytosol | - | NONE | -
glucose-1-phosphate thymidylyltransferase | dTTP + H+ + D-Glucose 1-phosphate -> Diphosphate + dTDPglucose | cytosol | 2.7.7.24 | ECs4722 or ECs4722 | -
dTDPglucose 4,6-dehydratase | dTDPglucose -> dTDP-4-dehydro-6-deoxy-D-glucose + H2O | cytosol | 4.2.1.46 | ECs4721 | -
dTDP-4-amino-4,6-dideoxy-D-glucose transaminase | L-Glutamate + dTDP-4-dehydro-6-deoxy-D-glucose -> 2-Oxoglutarate + dTDP-4-amino-4,6-dideoxy-D-galactose | cytosol | 2.6.1.33 | ECs4724 | -
dTDP-4-amino-4,6-dideoxy-D-glucose acetyltransferase | Acetyl-CoA + dTDP-4-amino-4,6-dideoxy-D-galactose -> dTDP-4-acetamido-4,6-dideoxy-D-galactose + H+ + Coenzyme A | cytosol | - | ECs4723 | -
dTDP-4-dehydrorhamnose 3,5-epimerase | dTDP-4-dehydro-6-deoxy-D-glucose -> dTDP-4-dehydro-6-deoxy-L-mannose | cytosol | 5.1.3.13 | NONE | -
dTDP-4-dehydrorhamnose reductase | dTDP-4-dehydro-6-deoxy-L-mannose + Nicotinamide adenine dinucleotide phosphate - reduced + H+ -> Nicotinamide adenine dinucleotide phosphate + dTDP-L-rhamnose | cytosol | 1.1.1.133 | NONE | -
UTP-glucose-1-phosphate uridylyltransferase (irreversible) | UTP + D-Glucose 1-phosphate + H+ -> UDPglucose + Diphosphate | cytosol | 2.7.7.9 | ECs4751 | -
UDPglucose 6-dehydrogenase | H2O + 2 Nicotinamide adenine dinucleotide + UDPglucose -> 3 H+ + UDP-D-glucuronate + 2 Nicotinamide adenine dinucleotide - reduced | cytosol | 1.1.1.22 | ECs5102 | -
glutamine-fructose-6-phosphate transaminase | L-Glutamine + D-Fructose 6-phosphate -> L-Glutamate + D-Glucosamine 6-phosphate | cytosol | 2.6.1.16 | ECs4671 | -
phosphoglucosamine mutase | D-Glucosamine 1-phosphate <-> D-Glucosamine 6-phosphate | cytosol | 5.4.2.10 | ECs4055 | -
glutamate racemase | D-Glutamate <-> L-Glutamate | cytosol | 5.1.1.3 | ECs4898 | -
myo-inositol 1-phosphatase | 1D-myo-Inositol 1-phosphate + H2O -> Phosphate + myo-Inositol | cytosol | 3.1.3.25 | ECs3399 | -
undecaprenyl-diphosphatase | H2O + Undecaprenyl diphosphate -> H+ + Phosphate + Undecaprenyl phosphate | cytosol | 3.6.1.27 | ECs3940 or ECs1851 or ECs0921 | -
undecaprenyl-diphosphatase (periplasm) | H2O + Undecaprenyl diphosphate -> Undecaprenyl phosphate + H+ + Phosphate | periplasm | 3.6.1.27 | ECs0921 or ECs1851 or ECs3940 | -
GDP-4-dehydro-6-deoxy-D-mannose epimerase | GDP-4-dehydro-6-deoxy-D-mannose -> GDP-4-oxo-L-fucose | cytosol | - | ECs5139 | -
GDP-4-oxo-L-fucose reductase | H+ + Nicotinamide adenine dinucleotide phosphate - reduced + GDP-4-oxo-L-fucose -> GDP-L-fucose + Nicotinamide adenine dinucleotide phosphate | cytosol | - | ECs5139 | -
GDP-mannose mannosyl hydrolase | GDP-D-mannose + H2O -> H+ + D-Mannose + GDP | cytosol | - | ECs5139 | -
GDP-mannose phyrophosphatase | GDP-D-mannose + H2O -> 2 H+ + GMP + D-Mannose 1-phosphate | cytosol | - | ECs3329 | -
mannose-1-phosphate guanylyltransferase (GDP) | H+ + D-Mannose 1-phosphate + GDP -> GDP-D-mannose + Phosphate | cytosol | 2.7.7.22 | ECs5127 | -
GDP-D-mannose dehydratase | GDP-D-mannose -> H2O + GDP-4-dehydro-6-deoxy-D-mannose | cytosol | 4.2.1.47 | ECs5139 | -